Biosynthesis of vancomycin group antibiotics - Acidovorax sp. JMULE5
KEGG pathway aciv01055
Organism: Acidovorax sp. JMULE5 (Prokaryotes > Bacteria > Betaproteobacteria > Acidovorax)
Projected from a reference pathway through KEGG orthologs, so not all of it need apply to this organism.
Only part of this genome's gene assignments is listed here.
Class: Metabolism > Metabolism of terpenoids and polyketides

## Reactions
  dTDP-glucose => dTDP-4-oxo-6-deoxy-D-glucose. dTDP-glucose <=> dTDP-4-oxo-6-deoxy-D-glucose + H2O (R06513, EC 4.2.1.46). Catalysed by dTDP-glucose 4,6-dehydratase: rfbB (EXV95_20460).
